Lactobacillus plantarum AY01 (Tjmoutinho/Lactobacillus): Pentose phosphate pathway
Organism: Lactiplantibacillus plantarum AY01
13 reactions and 21 genes.
The model file names no subsystems; reactions are grouped by the subsystem or pathway that their identifiers have in BiGG, VMH, KEGG or MetaCyc, so a group may be only a fragment of its pathway.

- ATP + D-Ribose ⇌ ADP + H+ + ribose-5-phosphate in the cytosol. ATP:D-ribose 5-phosphotransferase (EC 2.7.1.15), encoded by 1358413_._3_._peg_._2865 or 1358413_._3_._peg_._505.
- ATP + ribose-5-phosphate ⇌ AMP + H+ + PRPP in the cytosol. ATP:D-ribose-5-phosphate diphosphotransferase (EC 2.7.6.1), encoded by 1358413_._3_._peg_._2183 or 1358413_._3_._peg_._2420.
- Glyceraldehyde3-phosphate + Sedoheptulose7-phosphate ⇌ ribose-5-phosphate + D-Xylulose5-phosphate in the cytosol. Sedoheptulose-7-phosphate:D-glyceraldehyde-3-phosphate glycolaldehyde transferase (EC 2.2.1.1), encoded by 1358413_._3_._peg_._2818 or 1358413_._3_._peg_._1257 or 1358413_._3_._peg_._1258.
- Ribose 1-phosphate ⇌ ribose-5-phosphate in the cytosol. D-Ribose 1,5-phosphomutase (EC 5.4.2.2, 5.4.2.7), encoded by 1358413_._3_._peg_._551 or 1358413_._3_._peg_._582.
- D-Ribulose5-phosphate ⇌ D-Xylulose5-phosphate in the cytosol. D-Ribulose-5-phosphate 3-epimerase (EC 5.1.3.1), encoded by 1358413_._3_._peg_._1924 or (1358413_._3_._peg_._821 or 1358413_._3_._peg_._918).
- Phosphate + D-Xylulose5-phosphate → H2O + Glyceraldehyde3-phosphate + Acetylphosphate in the cytosol. D-Xylulose 5-phosphate D-glyceraldehyde-3-phosphate-lyase (adding phosphate; acetyl-phosphate-forming) (EC 4.1.2.22, 4.1.2.9), encoded by 1358413_._3_._peg_._3164 or 1358413_._3_._peg_._7.
- 2-Keto-3-deoxy-6-phosphogluconate ⇌ Pyruvate + Glyceraldehyde3-phosphate in the cytosol. 2-dehydro-3-deoxy-D-gluconate-6-phosphate D-glyceraldehyde-3-phosphate-lyase (EC 4.1.2.-, 4.1.2.14), encoded by 1358413_._3_._peg_._15 and 1358413_._3_._peg_._15.
- ATP + 2-keto-3-deoxygluconate ⇌ ADP + H+ + 2-Keto-3-deoxy-6-phosphogluconate in the cytosol. ATP:2-dehydro-3-deoxy-D-gluconate 6-phosphotransferase (EC 2.7.1.178, 2.7.1.45), encoded by 1358413_._3_._peg_._621.
- ADP + H+ + deoxyribose-5-phosphate ⇌ ATP + Thyminose in the cytosol. Deoxyribokinase (EC 2.7.1.15), encoded by 1358413_._3_._peg_._2865 or 1358413_._3_._peg_._505.
- ATP + GLCN ⇌ ADP + H+ + 6-Phospho-D-gluconate in the cytosol. ATP:D-Gluconate 6-phosphotransferase (EC 2.7.1.12), encoded by 1358413_._3_._peg_._2696 or 1358413_._3_._peg_._2696.
- NADP + 6-Phospho-D-gluconate → NADPH + CO2 + D-Ribulose5-phosphate in the cytosol. 6-Phospho-D-gluconate:NADP+ 2-oxidoreductase (decarboxylating) (EC 1.1.1.351, 1.1.1.44), encoded by 1358413_._3_._peg_._1994 or 1358413_._3_._peg_._2695.
- NADP + beta-D-Glucose 6-phosphate ⇌ NADPH + H+ + 6-phospho-D-glucono-1-5-lactone in the cytosol. beta-D-Glucose-6-phosphate:NADP+ 1-oxoreductase (EC 1.1.1.49), encoded by 1358413_._3_._peg_._794.
- H2O + 6-phospho-D-glucono-1-5-lactone → H+ + 6-Phospho-D-gluconate in the cytosol. 6-Phospho-D-glucono-1,5-lactone lactonohydrolase (EC 3.1.1.31), encoded by 1358413_._3_._peg_._2464.